Lactobacillus salivarius strain gul2 (Tjmoutinho/Lactobacillus): D-Alanine metabolism
Organism: Ligilactobacillus salivarius
3 reactions and 3 genes.
The model file names no subsystems; reactions are grouped by the subsystem or pathway that their identifiers have in BiGG, VMH, KEGG or MetaCyc, so a group may be only a fragment of its pathway.

reaction | equation | compartment | EC | gene rule | PMID
rxn00283_c: alanine racemase | L-Alanine <-> D-Alanine | cytosol | 5.1.1.1 | 1624__SBML_DOT8SBML_DOT__peg_._1901 or 1624__SBML_DOT8SBML_DOT__peg_._1257 | -
rxn00849_c: D-Alanine:2-oxoglutarate aminotransferase | 2-Oxoglutarate + D-Alanine <-> Pyruvate + D-Glutamate | cytosol | 2.6.1.21 | 1624__SBML_DOT8SBML_DOT__peg_._1130 | -
rxn00851_c: D-AlanineD-Alanine ligase (ADP-forming) | ATP + 2 D-Alanine -> ADP + Phosphate + H+ + Ala-Ala | cytosol | 6.3.2.4 | - | -

Genes: 1624__SBML_DOT8SBML_DOT__peg_._1130, 1624__SBML_DOT8SBML_DOT__peg_._1901, 1624__SBML_DOT8SBML_DOT__peg_._1257